Phosphatidylethanolamine Biosynthesis PE(16:1(9Z)/16:0) (SMP0015175, PW016047)

Organism: Homo sapiens
Category: Metabolite Pathway / Metabolic

Summary
Phosphatidylethanolamines (PE) are a class of phospholipids that incorporate a phosphoric acid headgroup into a diacylglycerol backbone. They are the second most abundant phospholipid in eukaryotic cell membranes, and contrary to phosphatidylcholine, it is concentrated with phosphatidylserine in the cell membrane's inner leaflet. In Homo sapiens, there exist two phosphatidylethanolamine biosynthesis pathways. In the visualization, all enzymes that are dark green in colour are membrane-localized. The first pathway synthesizes phosphatidylethanolamine from ethanolamine via the Kennedy pathway. First, the cytosol-localized enzyme choline/ethanolamine kinase catalyzes the conversion of choline into phosphocholine. Second, choline-phosphate cytidylyltransferase, localized to the endoplasmic reticulum membrane, catalyzes the conversion of phosphocholine to CDP-choline. Last, choline/ethanolaminephosphotransferase catalyzes phosphatidylcholine biosynthesis from CDP-choline. It requires either magnesium or manganese ions as cofactors. Phosphatidylethanolamine is also synthesized from phosphatidylserine at the mitochondrial inner membrane by phosphatidylserine decarboxylase. Phosphatidylserine, itself, is synthesized using a base-exchange reaction with phosphatidylcholine. This reaction is catalyzed by phosphatidylserine synthase which is located in the endoplasmic reticulum membrane.

Steps
1. Ethanolamine + Adenosine triphosphate => Adenosine diphosphate + Hydrogen Ion + O-Phosphoethanolamine; catalyst: Choline kinase alpha (CHKA); EC 2.7.1.82
2. Cytidine triphosphate + O-Phosphoethanolamine => CDP-Ethanolamine + Pyrophosphate; catalyst: Ethanolamine-phosphate cytidylyltransferase (PCYT2); EC 2.7.7.14
3. DG(16:1(9Z)/16:0/0:0) + CDP-Ethanolamine => Cytidine monophosphate + PE(16:1(9Z)/16:0); catalyst: Choline/ethanolaminephosphotransferase 1 (CEPT1)
4. L-Serine + PC(16:1(9Z)/16:0) => Choline + PS(16:1(9Z)/16:0); catalyst: Phosphatidylserine synthase 1 (PTDSS1); EC 2.7.8.-
5. PS(16:1(9Z)/16:0) => PE(16:1(9Z)/16:0) + Carbon dioxide; catalyst: Phosphatidylserine decarboxylase proenzyme (PISD)

Linked pathways
Phosphatidylcholine Biosynthesis via PC(16:1(9Z)/16:0)

Proteins
Phosphatidylserine synthase 1 (PTDSS1, P48651); Phosphatidylserine decarboxylase proenzyme (PISD, Q9UG56); Ethanolamine-phosphate cytidylyltransferase (PCYT2, Q99447); Choline/ethanolaminephosphotransferase 1 (CEPT1, Q9Y6K0); Choline kinase alpha (CHKA, P35790)

Metabolites
Adenosine diphosphate; Adenosine triphosphate; CDP-Ethanolamine; Carbon dioxide; Choline; Cytidine monophosphate; Cytidine triphosphate; DG(16:1(9Z)/16:0/0:0); Ethanolamine; Hydrogen Ion; L-Serine; O-Phosphoethanolamine; PC(16:1(9Z)/16:0); PE(16:1(9Z)/16:0); PS(16:1(9Z)/16:0); Pyrophosphate

References
PMID 22791820, PMID 10893425, PMID 19915674, PMID 1618328, PMID 16554811, PMID 15489334, PMID 9083101, PMID 14702039